# Cardiolipin Biosynthesis CL(i-12:0/a-13:0/i-24:0/a-17:0)[rac] (SMP0542349)

Organism: Bos taurus
Category: Metabolite Pathway / Metabolic
Propagated by homology from SMP0357444

## Reactions among these elements
1. Dihydroxyacetone phosphate + NADH => Glycerol 3-phosphate + NAD; enzyme: Glycerol-3-phosphate dehydrogenase [NAD(+)], cytoplasmic (GPD1)
2. Isododecanoyl-CoA + Glycerol 3-phosphate => Coenzyme A + LysoPA(i-12:0/0:0); enzyme: Glycerol-3-phosphate acyltransferase
3. LysoPA(i-12:0/0:0) + Anteisotridecanoyl-CoA => PA(i-12:0/a-13:0) + Coenzyme A; enzyme: 1-Acyl-sn-glycerol-3-phosphate acyltransferase epsilon
4. Cytidine triphosphate + PA(i-12:0/a-13:0) => Pyrophosphate + CDP-DG(i-12:0/a-13:0); enzyme: Phosphatidate cytidylyltransferase 2
5. CDP-DG(i-12:0/a-13:0) + Glycerol 3-phosphate => PGP(i-12:0/a-13:0) + Cytidine monophosphate; enzyme: CDP-diacylglycerol--glycerol-3-phosphate 3-phosphatidyltransferase, mitochondrial

## Proteins
Glycerol-3-phosphate dehydrogenase [NAD(+)], cytoplasmic (GPD1, Q5EA88); Glycerol-3-phosphate dehydrogenase [NAD(+)], cytoplasmic (GPD1, Q2HJE6); Phosphatidate cytidylyltransferase 2 (CDS2, A0JNC1); CDP-diacylglycerol--glycerol-3-phosphate 3-phosphatidyltransferase, mitochondrial (PGS1, Q2KJ28); Glycerol-3-phosphate acyltransferase; 1-Acyl-sn-glycerol-3-phosphate acyltransferase epsilon; Phosphatidylglycerophosphatase and protein-tyrosine phosphatase 1; Cardiolipin synthase

## Genes in the diagram
GPAM, AGPAT4, PTPMT1, CRLS1

## Metabolites
Anteisotridecanoyl-CoA; CDP-DG(i-12:0/a-13:0); CDP-DG(i-24:0/a-17:0); Coenzyme A; Cytidine monophosphate; Cytidine triphosphate; Dihydroxyacetone phosphate; Glycerol 3-phosphate; Hydrogen Ion; Isododecanoyl-CoA; LysoPA(i-12:0/0:0); NAD; NADH; PA(i-12:0/a-13:0); PG(16:0/16:0); PGP(i-12:0/a-13:0); Phosphate; Pyrophosphate; Water

## Summary
Cardiolipin (CL) is an important component of the inner mitochondrial membrane where it constitutes about 20% of the total lipid composition. It is essential for the optimal function of numerous enzymes that are involved in mitochondrial energy metabolism (Wikipedia). Cardiolipin biosynthesis occurs mainly in the mitochondria, but there also exists an alternative synthesis route for CDP-diacylglycerol that takes place in the endoplasmic reticulum. This second route may supplement this pathway. All membrane-localized enzymes are coloured dark green in the image. First, dihydroxyacetone phosphate (or glycerone phosphate) from glycolysis is used by the cytosolic enzyme glycerol-3-phosphate dehydrogenase [NAD(+)] to synthesize sn-glycerol 3-phosphate. Second, the mitochondrial outer membrane enzyme glycerol-3-phosphate acyltransferase esterifies an acyl-group to the sn-1 position of sn-glycerol 3-phosphate to form 1-acyl-sn-glycerol 3-phosphate (lysophosphatidic acid or LPA). Third, the enzyme 1-acyl-sn-glycerol-3-phosphate acyltransferase converts LPA into phosphatidic acid (PA or 1,2-diacyl-sn-glycerol 3-phosphate) by esterifying an acyl-group to the sn-2 position of the glycerol backbone. PA is then transferred to the inner mitochondrial membrane to continue cardiolipin synthesis. Fourth, magnesium-dependent phosphatidate cytidylyltransferase catalyzes the conversion of PA into CDP-diacylglycerol. Fifth, CDP-diacylglycerol--glycerol-3-phosphate 3-phosphatidyltransferase synthesizes phosphatidylglycerophosphate (PGP). Sixth, phosphatidylglycerophosphatase and protein-tyrosine phosphatase dephosphorylates PGP to form phosphatidylglycerol (PG). Last, cardiolipin synthase catalyzes the synthesis of cardiolipin by transferring a phosphatidyl group from a second CDP-diacylglycerol to PG. It requires a divalent metal cation cofactor.

## References
PMID 16305752, PMID 16276094, PMID 19393038